Amino sugar and nucleotide sugar metabolism in Erysipelatoclostridium ramosum (metagenomic species pangenome msp_0153)
Subsystem of Gut microbiome atlas model msp_0153, a genome-scale metabolic model of Erysipelatoclostridium ramosum (metagenomic species pangenome msp_0153). It holds 26 reactions.
The model file names no subsystems; reactions are grouped by the subsystem or pathway that their identifiers have in BiGG, VMH, KEGG or MetaCyc, so a group may be only a fragment of its pathway.

1. Hexosaminidase (rxn00016), EC 3.2.1.52
   H2O + Chitobiose -> 2 N-Acetyl-D-glucosamine  (cytosol)

2. ATP:N-acetyl-D-glucosamine 6-phosphotransferase (rxn00892), EC 2.7.1.59
   ATP + N-Acetyl-D-glucosamine -> ADP + N-Acetyl-D-glucosamine 6-phosphate  (cytosol)

3. N-Acetyl-D-glucosamine-6-phosphate amidohydrolase (rxn01484), EC 3.5.1.25
   H2O + N-Acetyl-D-glucosamine 6-phosphate -> Acetate + D-Glucosamine phosphate  (cytosol)

4. D-Glucosamine-6-phosphate ketol-isomerase(deaminating) (rxn00552), EC 3.5.99.6
   H2O + D-Glucosamine phosphate <-> NH3 + D-fructose-6-phosphate  (cytosol)

5. Acetyl-CoA:D-glucosamine-6-phosphate N-acetyltransferase (rxn01483), EC 2.3.1.4
   Acetyl-CoA + D-Glucosamine phosphate -> CoA + H+ + N-Acetyl-D-glucosamine 6-phosphate  (cytosol)

6. N-Acetyl-D-glucosamine 6-phosphate 2-epimerase (rxn01506), EC 5.1.3.9
   N-Acetyl-D-glucosamine 6-phosphate <-> N-Acetylmannosamine 6-phosphate  (cytosol)

7. N-Acetylneuraminate 9-phosphate pyruvate-lyase (rxn03064), EC 2.5.1.56, 2.5.1.57
   H2O + Phosphoenolpyruvate + N-Acetylmannosamine 6-phosphate -> Phosphate + H+ + N-Acetylneuraminate 9-phosphate  (cytosol)

8. D-Glucosamine 1-phosphate 1,6-phosphomutase (rxn01485), EC 5.4.2.10, 5.4.2.2
   D-Glucosamine1-phosphate <-> D-Glucosamine phosphate  (cytosol)

9. Protein-N(pai)-phosphohistidine:sugar N(pai)-phosphotransferase (rxn06883), EC 2.7.1.69
   H+ + N-Acetyl-D-glucosamine + Protein N-pros-phosphohistidine -> N-Acetyl-D-glucosamine 6-phosphate + Protein histidine  (cytosol)

10. Protein-N(pai)-phosphohistidine:sugar N(pai)-phosphotransferase (rxn14191), EC 2.7.1.69
   N-Acetylmuramate + Protein N-pros-phosphohistidine <-> Protein histidine + MurNAc 6-phosphate  (cytosol)

11. N-acetylmuramate 6-phosphate hydrolase (rxn08044), EC 4.2.1.126
   H2O + MurNAc 6-phosphate -> D-Lactate + N-Acetyl-D-glucosamine 6-phosphate  (cytosol)

12. ATP:D-glucosamine phosphotransferase (rxn01439), EC 2.7.1.1, 2.7.1.8
   ATP + GLUM -> ADP + D-Glucosamine phosphate  (cytosol)

13. CTP:N-acylneuraminate cytidylyltransferase (rxn02943), EC 2.7.7.43
   CTP + NeuNGc -> PPi + CMP-NeuNGc  (cytosol)

14. Acetyl-CoA:D-glucosamine-1-phosphate N-acetyltransferase (rxn03638), EC 2.3.1.157, 2.3.1.4
   Acetyl-CoA + D-Glucosamine1-phosphate -> CoA + H+ + N-Acetyl-D-glucosamine1-phosphate  (cytosol)

15. UTP:N-acetyl-alpha-D-glucosamine-1-phosphate uridylyltransferase (rxn00293), EC 2.7.7.23
   UTP + N-Acetyl-D-glucosamine1-phosphate <-> PPi + UDP-N-acetylglucosamine  (cytosol)

16. UDP-N-acetyl-D-glucosamine 4-epimerase (rxn00295), EC 5.1.3.7
   UDP-N-acetylglucosamine <-> UDP-N-acetyl-D-galactosamine  (cytosol)

17. UDP-N-acetyl-D-glucosamine 2-epimerase (rxn00297), EC 5.1.3.14
   UDP-N-acetylglucosamine <-> UDP-N-acetyl-D-mannosamine  (cytosol)

18. rxn01953, EC 3.1.4.-, 5.1.3.14
   H2O + UDP-N-acetyl-D-mannosamine -> UDP + N-Acetyl-D-mannosamine  (cytosol)

19. N-Acetylneuraminate pyruvate-lyase (pyruvate-phosphorylating) (rxn01316), EC 2.5.1.56, 4.1.3.19
   H2O + Phosphoenolpyruvate + N-Acetyl-D-mannosamine -> Phosphate + H+ + Neu5Ac  (cytosol)

20. CTP:N-acylneuraminate cytidylyltransferase (rxn00827), EC 2.7.7.43
   CTP + Neu5Ac -> PPi + CMP-N-acetylneuraminate  (cytosol)

21. Phosphoenolpyruvate:UDP-N-acetyl-D-glucosamine (rxn00461), EC 2.5.1.7
   UDP-N-acetylglucosamine + Phosphoenolpyruvate <-> Phosphate + H+ + UDP-N-acetylglucosamine enolpyruvate  (cytosol)

22. UDP-N-acetylmuramate:NADP+ oxidoreductase (rxn02284), EC 1.1.1.158
   NADH + H+ + UDP-N-acetylglucosamine enolpyruvate -> NAD + UDP-MurNAc  (cytosol)

23. UDP-N-acetylmuramate:NADP+ oxidoreductase (rxn02285), EC 1.1.1.158
   NADPH + H+ + UDP-N-acetylglucosamine enolpyruvate -> NADP + UDP-MurNAc  (cytosol)

24. Protein-N(pai)-phosphohistidine:sugar N(pai)-phosphotransferase (rxn06202), EC 2.7.1.69
   H+ + GLUM + Protein N-pros-phosphohistidine -> D-Glucosamine phosphate + Protein histidine  (cytosol)

25. rxn07474, EC 2.6.1.-
   2-Oxoglutarate + UDP-L-Ara4N -> L-Glutamate + UDP-L-Ara4O  (cytosol)

26. rxn07476, EC 2.7.8.-
   Undecaprenylphosphate + UDP-L-Ara4FN <-> UDP + Undecaprenyl phosphate alpha-L-Ara4FN  (cytosol)